The Consensus Genome-Scale Metabolic Model of Kluyveromyces marxianus (LabFisUFV/KmarxianusEthanol), a genome-scale metabolic model of Kluyveromyces marxianus: subsystems with one or two reactions

Pentose and glucuronate interconversions
- D-glucose 1-phosphate + H+ + UTP -> diphosphate + UDP-D-glucose in the cytoplasm. UTP:alpha-D-glucose-1-phosphate uridylyltransferase (EC 2.7.7.9), encoded by COBRAProtein940 [KLMA_60317].

Starch and sucrose metabolism
- alpha-D-glucose 6-phosphate + UDP-D-glucose -> alpha,alpha-trehalose 6-phosphate + H+ + UDP in the cytoplasm. UDPglucose:D-glucose-6-phosphate 1-alpha-D-glucosyltransferase (EC 2.4.1.15), encoded by COBRAProtein917 [KLMA_80317] or COBRAProtein918 [KLMA_20023] or COBRAProtein930 [KLMA_20074].
- UDP-D-glucose <-> (1->3)-beta-D-glucan + H+ + UDP in the cytoplasm. UDP-D-glucose[c]<=>(1->3)-beta-D-glucan[c]+UDP[c], encoded by COBRAProtein303 [KLMA_50197] or COBRAProtein304 [KLMA_30497] or COBRAProtein305 [KLMA_80197].

Glyoxylate and dicarboxylate metabolism
- 2 hydrogen peroxide -> 2 H2O + oxygen in the cytoplasm. hydrogen-peroxide:hydrogen-peroxide oxidoreductase (EC 1.11.1.6), encoded by COBRAProtein195 [KLMA_60401] or COBRAProtein199 [KLMA_50419].

Inositol phosphate metabolism
- CDP-diacylglycerol + myo-inositol -> 1-phosphatidyl-1D-myo-inositol + CMP + H+ in the cytoplasm. CDP-diacylglycerol:myo-inositol 3-phosphatidyltransferase (EC 2.7.8.11), encoded by COBRAProtein739 [KLMA_50434].

Carbon fixation in photosynthetic organisms
- D-fructose 6-phosphate + D-glyceraldehyde 3-phosphate <-> D-erythrose 4-phosphate + D-xylulose 5-phosphate in the cytoplasm. D-Fructose 6-phosphate:D-glyceraldehyde-3-phosphate glycolaldehyde transferase (EC 2.2.1.1), encoded by COBRAProtein907 [KLMA_80302].

Nitrogen metabolism
- L-glycine + NAD + THF -> 5,10-methylenetetrahydrofolate + ammonium + CO2 + 2 H+ + NADH in the mitochondrion. glycine synthase; (EC 1.4.4.2, 1.8.1.4, 2.1.2.10), encoded by COBRAProtein348 [KLMA_50231] or COBRAProtein349 [KLMA_50333] or COBRAProtein580 [KLMA_60420].

Steroid biosynthesis
- acyl-CoA + ergosterol -> CoA + ergosterol ester in the cytoplasm. Acyl-CoA:cholesterol O-acyltransferase (EC 2.3.1.26), encoded by COBRAProtein81 [KLMA_30485].

Cysteine and methionine metabolism
- H2O + S-adenosyl-L-homocysteine -> adenosine + L-homocysteine in the cytoplasm. S-Adenosyl-L-homocysteine hydrolase (EC 3.3.1.1), encoded by COBRAProtein800 [KLMA_30687].
- 5-methyltetrahydrofolate + 2 H+ + L-homocysteine -> L-methionine + THF in the cytoplasm. 5-Methyltetrahydrofolate:L-homocysteine S-methyltransferase (EC 2.1.1.13), encoded by COBRAProtein627 [KLMA_80348].

Valine, leucine and isoleucine degradation
- 2-oxoglutarate + L-isoleucine <-> (S)-3-methyl-2-oxopentanoate + L-glutamate in the cytoplasm. L-Isoleucine:2-oxoglutarate aminotransferase (EC 2.6.1.42), encoded by COBRAProtein121 [KLMA_10514].

Glutathione metabolism
- 2 glutathione + hydrogen peroxide <-> glutathione disulfide + 2 H2O in the cytoplasm. glutathione:hydrogen-peroxide oxidoreductase (EC 1.11.1.9), encoded by COBRAProtein384 [KLMA_10673] or COBRAProtein437 [KLMA_20407].

Thiamine metabolism
- ATP + H+ + thiamine -> AMP + TDP in the cytoplasm. ATP:thiamine diphosphotransferase (EC 2.7.6.2), encoded by COBRAProtein517 [KLMA_40487] or COBRAProtein899 [KLMA_20566].
- ATP + TDP -> ADP + 2 H+ + TTP in the cytoplasm. ATP:thiamine-diphosphate phosphotransferase (EC 2.7.4.15, 2.7.6.2), encoded by COBRAProtein517 [KLMA_40487] or COBRAProtein899 [KLMA_20566].

Riboflavin metabolism
- ATP + riboflavin -> ADP + FMN + H+ in the cytoplasm. ATP:riboflavin 5'-phosphotransferase (EC 2.7.1.26), encoded by COBRAProtein307 [KLMA_30523].
- ATP + FMN + H+ -> diphosphate + FAD in the cytoplasm. ATP:FMN adenylyltransferase (EC 2.7.7.2), encoded by COBRAProtein282 [KLMA_70404].

Nicotinate and nicotinamide metabolism
- ATP + NAD -> ADP + H+ + NADP(+) in the cytoplasm. ATP:NAD+ 2'-phosphotransferase (EC 2.7.1.23), encoded by COBRAProtein498 [KLMA_30282].
- ATP + H+ + NMN -> diphosphate + NAD in the cytoplasm. ATP:nicotinamide-nucleotide adenylyltransferase (EC 2.7.7.1, 2.7.7.18), encoded by COBRAProtein673 [KLMA_40046].

Streptomycin biosynthesis
- D-glucose 1-phosphate + 2 H+ <-> D-glucose 6-phosphate in the cytoplasm. alpha-D-glucose 1,6-phosphomutase (EC 5.4.2.2, 5.4.2.5), encoded by COBRAProtein724 [KLMA_30099] or COBRAProtein725 [KLMA_80051].

Transport reaction (active diffusion)
- ATP [cytoplasm] + ergosterol [extracellular] + H2O [cytoplasm] -> ADP [cytoplasm] + ergosterol [cytoplasm] + H+ [cytoplasm] + phosphate [cytoplasm]. active diffusion: ergosterol [e]=>[c], encoded by COBRAProtein160 [KLMA_10655] or COBRAProtein709 [KLMA_40244] or COBRAProtein710 [KLMA_40245] or COBRAProtein844 [KLMA_10653].
- ATP [cytoplasm] + H2O [cytoplasm] + palmitate [extracellular] -> ADP [cytoplasm] + H+ [cytoplasm] + palmitate [cytoplasm] + phosphate [cytoplasm]. active diffusion: palmitate [m]=>[c], encoded by COBRAProtein773 [KLMA_20193].